coenzyme A biosynthesis I (prokaryotic) in an organism or community that the file does not name
Subsystem of B_wexlerae (DriesClose/Validation-PaRMMoSaHN), a genome-scale metabolic model of an organism or community that the file does not name. It holds 4 reactions and 2 genes.

- CTP + L-Cysteine + 4-phosphopantothenate => PPi + 2 H+ + CMP + (R)-4'-Phosphopantothenoyl-L-cysteine in the cytosol. (R)-4'-Phosphopantothenate:L-cysteine ligase (EC 6.3.2.5), encoded by KMAKEL_00765. KEGG R04231; MetaNetX MNXR103119.
- H+ + (R)-4'-Phosphopantothenoyl-L-cysteine => CO2 + Phosphopantetheine in the cytosol. N-[(R)-4'-Phosphopantothenoyl]-L-cysteine carboxy-lyase (EC 4.1.1.36), encoded by KMAKEL_00765. KEGG R03269; MetaNetX MNXR103098.
- ATP + Phosphopantetheine <=> PPi + Dephospho-CoA in the cytosol. ATP:pantetheine-4'-phosphate adenylyltransferase (EC 2.7.7.3), encoded by KMAKEL_20705. KEGG R03035; MetaNetX MNXR95892.
- ATP + L-Cysteine + 4-phosphopantothenate => PPi + 2 H+ + AMP + (R)-4'-Phosphopantothenoyl-L-cysteine in the cytosol. (R)-4'-Phosphopantothenate:L-cysteine ligase (EC 6.3.2.5), encoded by KMAKEL_00765. KEGG R04230; MetaNetX MNXR103120.